Aminosugar metabolism in Escherichia coli E128010
Subsystem of AGORA2 Escherichia coli E128010, a genome-scale metabolic model of Escherichia coli E128010, version 2.01. It holds 16 reactions and 27 genes.

1. N-Acetylneuraminate lyase, EC 4.1.3.3
   N-acetylneuraminate => N-acetyl-D-mannosamine + Pyruvate  (cytosol)
   Genes: (WP_000224705.1 or ECE128010_RS20425) or (WP_000224705.1 or ECE128010_RS20425)
   Rhea 23299; KEGG R01811; MetaNetX MNXR95296

2. N-Acetyl-D-Mannosamine Kinase, EC 2.7.1.60
   N-acetyl-D-mannosamine + ATP => N-acetyl-D-mannosamine 6-phosphate(2-) + ADP + H+  (cytosol)
   Genes: WP_000209026.1 or ECE128010_RS20440
   Rhea 25256; KEGG R02705; MetaNetX MNXR95805

3. N-acetylmannosamine 6-phosphate epimerase, EC 5.1.3.9
   N-acetyl-D-mannosamine 6-phosphate(2-) <=> N-acetyl-D-glucosamine 6-phosphate(2-)  (cytosol)
   Genes: ECE128010_RS20435
   MetaNetX MNXR81674

4. Phosphoacetylglucosamine Mutase, EC 5.4.2.3
   N-acetyl-D-glucosamine 6-phosphate(2-) <=> N-Acetyl-D-glucosamine 1-phosphate  (cytosol)
   Genes: ECE128010_RS21845 or WP_000090613.1 or WP_000816471.1
   MetaNetX MNXR95250

5. UDP-N-Acetylglucosamine Diphosphorylase, EC 2.7.7.23
   N-Acetyl-D-glucosamine 1-phosphate + H+ + UTP => Diphosphate + UDP-N-acetyl-alpha-D-glucosamine(2-)  (cytosol)
   Genes: 670894.3.2704_5_4.peg
   MetaNetX MNXR105033

6. UDP-N-acetylglucosamine 2-epimerase, EC 5.1.3.14
   UDP-N-acetyl-alpha-D-glucosamine(2-) <=> UDP-N-acetyl-D-mannosamine  (cytosol)
   Genes: ECE128010_RS12300
   MetaNetX MNXR55976

7. UDP-N-acetyl-D-mannosamine oxidoreductase, EC 1.1.1.336
   H2O + 2 NAD+ + UDP-N-acetyl-D-mannosamine => 3 H+ + 2 NADH + UDP-N-acetyl-D-mannosaminouronate  (cytosol)
   Genes: ECE128010_RS12305 or WP_000006625.1
   MetaNetX MNXR55975

8. UDP-N-acetyl-D-glucosamine 2-epimerase (Hydrolysis), EC 3.2.1.183, 5.1.3.14, 5.1.3.7
   H2O + UDP-N-acetyl-alpha-D-glucosamine(2-) <=> N-acetyl-D-mannosamine + H+ + UDP  (cytosol)
   Genes: ECE128010_RS12300
   KEGG R00414; MetaNetX MNXR105025

9. UDP-N-Acetylglucosamine 4-Epimerase, EC 5.1.3.7
   UDP-N-acetyl-alpha-D-glucosamine(2-) <=> UDP-N-acetyl-D-galactosamine(2-)  (cytosol)
   Genes: ECE128010_RS02375 or (ECE128010_RS02375 or WP_001265443.1)
   MetaNetX MNXR55978

10. UDP-N-acetylglucosamine acyltransferase, EC 2.3.1.129
   (R)-3-Hydroxytetradecanoyl-[acyl-carrier protein] + UDP-N-acetyl-alpha-D-glucosamine(2-) <=> acyl carrier protein + UDP-3-O-(3-hydroxytetradecanoyl)-N-acetylglucosamine  (cytosol)
   Genes: WP_000565966.1 or ECE128010_RS08610
   MetaNetX MNXR38095

11. UDP-N-acetylglucosamine 1-carboxyvinyltransferase (EC 2.5.1.7)
   Phosphoenolpyruvate + UDP-N-acetyl-alpha-D-glucosamine(2-) <=> phosphate + UDP-N-acetyl-3-O-(1-carboxyvinyl)-D-glucosamine  (cytosol)
   Genes: WP_000357259.1 or ECE128010_RS20570
   MetaNetX MNXR55980

12. N-Acetylglucosamine-6-Phosphate Deacetylase, EC 3.5.1.25
   N-acetyl-D-glucosamine 6-phosphate(2-) + H2O => Acetate + D-Glucosamine 6-phosphate  (cytosol)
   Genes: WP_000271153.1 or ECE128010_RS03180 or WP_001298738.1
   Rhea 22939; KEGG R02059; MetaNetX MNXR95528

13. Glucosamine-6-Phosphate Deaminase, EC 3.5.99.6
   D-Glucosamine 6-phosphate + H2O => D-Fructose 6-phosphate + Ammonium  (cytosol)
   Genes: WP_000766900.1 or WP_001237072.1 or ECE128010_RS03185
   Rhea 12175; KEGG R00765; MetaNetX MNXR99905

14. Glutamine-Fructose-6-Phosphate Transaminase, EC 2.6.1.16
   D-Fructose 6-phosphate + L-glutamine => D-Glucosamine 6-phosphate + L-glutamate  (cytosol)
   Genes: 670894.3.2705.peg
   MetaNetX MNXR100107

15. UDPglucosamine 4-epimerase
   UDP-glucosamine <=> UDP-galactosamine  (cytosol)
   Genes: WP_001265443.1 or ECE128010_RS02375

16. Hexokinase (D-Glucosamine:ATP), EC 2.7.1.1, 2.7.1.8
   ATP + D-Glucosamine => ADP + D-Glucosamine 6-phosphate + H+  (cytosol)
   Genes: ECE128010_RS15180 or WP_001208141.1
   Rhea 10951; KEGG R01961; MetaNetX MNXR100613

Genes: ECE128010_RS21845, WP_000090613.1, WP_000816471.1, WP_000224705.1, ECE128010_RS20425, WP_000271153.1, ECE128010_RS03180, WP_001298738.1, ECE128010_RS20435, WP_000209026.1, ECE128010_RS20440, WP_001265443.1, ECE128010_RS02375, WP_000766900.1, WP_001237072.1, ECE128010_RS03185, 670894.3.2705.peg, ECE128010_RS15180, WP_001208141.1, ECE128010_RS12305, WP_000006625.1, ECE128010_RS12300, WP_000565966.1, ECE128010_RS08610, WP_000357259.1, ECE128010_RS20570, 670894.3.2704_5_4.peg